Propanoate metabolism in Gardnerella vaginalis
Subsystem of 2702.149 (emmamglass/Gardnerella_Pangenome), a genome-scale metabolic model of Gardnerella vaginalis. It holds 5 reactions and 6 genes.
The model file names no subsystems; reactions are grouped by the subsystem or pathway that their identifiers have in BiGG, VMH, KEGG or MetaCyc, so a group may be only a fragment of its pathway.
The model names genes by KEGG entries, such as gvh:HMPREF9231_0976. These are probably homologs, not this organism's own genes.

reaction | equation | compartment | EC | gene rule | PMID
rxn28091_c: ATP:propanoate phosphotransferase | Propionate + ATP ⇌ ADP + Propionyl phosphate | cytosol | 2.7.2.1, 2.7.2.15 | gvh:HMPREF9231_0976 | -
rxn28107_c: PTAALT-RXN | Propionyl-CoA + Phosphate ⇌ Propionyl phosphate + CoA | cytosol | 2.3.1.-, 2.3.1.222, 2.3.1.8 | gvh:HMPREF9231_0975 | -
rxn00741_c: 2-Hydroxybutyrate:NAD+ oxidoreductase | 2-Hydroxybutyrate + NAD ⇌ NADH + H+ + 2-Oxobutyrate | cytosol | 1.1.1.27 | gvg:HMPREF0421_20527 or gvh:HMPREF9231_0845 | -
rxn35425_c: 2-Oxobutanoate formate lyase | CoA + 2-Oxobutyrate ⇌ Formate + Propionyl-CoA | cytosol | 2.3.1.-, 2.3.1.54 | gvg:HMPREF0421_20633 | -
rxn01615_c: Propane-1,2-diol:NAD+ oxidoreductase | 1,2-Propanediol + NAD ⇌ NADH + H+ + L-Lactaldehyde | cytosol | 1.1.1.77 | gvh:HMPREF9231_0868 | -

Genes: gvh:HMPREF9231_0975, gvg:HMPREF0421_20633, gvh:HMPREF9231_0976, gvg:HMPREF0421_20527, gvh:HMPREF9231_0845, gvh:HMPREF9231_0868